A KEGG organism pathway
Organism: Burkholderia thailandensis USAMRU Malaysia #20 (Prokaryotes > Bacteria > Betaproteobacteria > Burkholderia)
Derived from the reference map by orthology, which does not show that the pathway is active here.

Reaction sequence 1
1) UDP => dUDP. dUDP + Thioredoxin disulfide + H2O <=> Thioredoxin + UDP (R02018, EC 1.17.4.1). Catalysed by ribonucleoside-diphosphate reductase alpha chain: BTRA_1058, BTRA_4609, BTRA_4991; ribonucleoside-diphosphate reductase beta chain: BTRA_1059.
2) dUDP <=> dUTP. ATP + dUDP <=> ADP + dUTP (R02331, EC 2.7.4.6). Catalysed by nucleoside-diphosphate kinase: BTRA_2189.
3) dUTP => dUMP. dUTP + H2O <=> dUMP + Diphosphate (R02100, EC 3.6.1.23). Catalysed by dUTP diphosphatase: dut (BTRA_3248).
4) dUMP => dTMP. dUMP + 5,10-Methylenetetrahydrofolate <=> Dihydrofolate + dTMP (R02101, EC 2.1.1.45). Catalysed by thymidylate synthase: thyA (BTRA_1598), BTRA_4329.
5) dTMP => dTDP. ATP + dTMP <=> ADP + dTDP (R02094, EC 2.7.4.9). Catalysed by dTMP kinase: tmk (BTRA_2115).
6) dTDP <=> dTTP. ATP + dTDP <=> ADP + dTTP (R02093, EC 2.7.4.6). Catalysed by nucleoside-diphosphate kinase: BTRA_2189.

Reaction sequence 2
1) UMP <=> UDP. ATP + UMP <=> ADP + UDP (R00158, EC 2.7.4.22). Catalysed by uridylate kinase: pyrH (BTRA_1994).
2) UDP <=> UTP. ATP + UDP <=> ADP + UTP (R00156, EC 2.7.4.6). Catalysed by nucleoside-diphosphate kinase: BTRA_2189.
3) UTP => CTP. ATP + UTP + Ammonia <=> ADP + Orthophosphate + CTP (R00571, EC 6.3.4.2). Catalysed by CTP synthase: pyrG (BTRA_1817). Alternatively: ATP + UTP + L-Glutamine + H2O <=> ADP + Orthophosphate + CTP + L-Glutamate (R00573, EC 6.3.4.2). Catalysed by CTP synthase: pyrG.
4) CTP <=> CDP. ATP + CDP <=> ADP + CTP (R00570, EC 2.7.4.6). Catalysed by nucleoside-diphosphate kinase: BTRA_2189.

Reaction sequence 3
1) ADP => dADP. dADP + Thioredoxin disulfide + H2O <=> Thioredoxin + ADP (R02017, EC 1.17.4.1). Catalysed by ribonucleoside-diphosphate reductase alpha chain: BTRA_1058, BTRA_4609, BTRA_4991; ribonucleoside-diphosphate reductase beta chain: BTRA_1059.
2) dADP => dATP. ATP + dADP <=> ADP + dATP (R01137, EC 2.7.4.6). Catalysed by nucleoside-diphosphate kinase: BTRA_2189.
3) New starting compound: GDP => dGDP. dGDP + Thioredoxin disulfide + H2O <=> GDP + Thioredoxin (R02019, EC 1.17.4.1). Catalysed by ribonucleoside-diphosphate reductase alpha chain: BTRA_1058, BTRA_4609, BTRA_4991; ribonucleoside-diphosphate reductase beta chain: BTRA_1059.
4) dGDP => dGTP. ATP + dGDP <=> ADP + dGTP (R01857, EC 2.7.4.6). Catalysed by nucleoside-diphosphate kinase: BTRA_2189.
5) New starting compound: CDP => dCDP. dCDP + Thioredoxin disulfide + H2O <=> Thioredoxin + CDP (R02024, EC 1.17.4.1). Catalysed by ribonucleoside-diphosphate reductase alpha chain: BTRA_1058, BTRA_4609, BTRA_4991; ribonucleoside-diphosphate reductase beta chain: BTRA_1059.
6) dCDP <=> dCTP. ATP + dCDP <=> ADP + dCTP (R02326, EC 2.7.4.6). Catalysed by nucleoside-diphosphate kinase: BTRA_2189.
7) New starting compound: UDP => dUDP. Reaction R02018 (BTRA_1058, BTRA_4609, BTRA_4991, BTRA_1059), as in step 1 of reaction sequence 1.
8) dUDP <=> dUTP. Reaction R02331 (BTRA_2189), as in step 2 of reaction sequence 1.

Reaction sequence 4
1) L-Glutamine => Carbamoyl phosphate. 2 ATP + L-Glutamine + HCO3- + H2O <=> 2 ADP + Orthophosphate + L-Glutamate + Carbamoyl phosphate (R00575, EC 6.3.5.5). Catalysed by carbamoyl-phosphate synthase large subunit: carB (BTRA_2787); carbamoyl-phosphate synthase small subunit: carA (BTRA_2789).
2) Carbamoyl phosphate => N-Carbamoyl-L-aspartate. Carbamoyl phosphate + L-Aspartate <=> Orthophosphate + N-Carbamoyl-L-aspartate (R01397, EC 2.1.3.2). Catalysed by aspartate carbamoyltransferase catalytic subunit: pyrB (BTRA_1347), pyrB (BTRA_4427).
3) N-Carbamoyl-L-aspartate <=> (S)-Dihydroorotate. (S)-Dihydroorotate + H2O <=> N-Carbamoyl-L-aspartate (R01993, EC 3.5.2.3). Catalysed by dihydroorotase: pyrC (BTRA_1131), pyrC (BTRA_1348).
4) (S)-Dihydroorotate <=> Orotate. (S)-Dihydroorotate + Quinone <=> Orotate + Hydroquinone (R01868, EC 1.3.5.2). Catalysed by dihydroorotate dehydrogenase: pyrD (BTRA_2467).
5) Orotate + 5-Phospho-alpha-D-ribose 1-diphosphate <=> Orotidine 5'-phosphate. Orotidine 5'-phosphate + Diphosphate <=> Orotate + 5-Phospho-alpha-D-ribose 1-diphosphate (R01870, EC 2.4.2.10). Catalysed by orotate phosphoribosyltransferase: pyrE (BTRA_770).
6) Orotidine 5'-phosphate => UMP. Orotidine 5'-phosphate <=> UMP + CO2 (R00965, EC 4.1.1.23). Catalysed by orotidine-5'-phosphate decarboxylase: pyrF (BTRA_1087).

Further reactions
  3-Ureidopropionate => beta-Alanine. 3-Ureidopropionate + H2O <=> beta-Alanine + CO2 + Ammonia (R00905, EC 3.5.1.6). Catalysed by beta-ureidopropionase / N-carbamoyl-L-amino-acid hydrolase: BTRA_4134.
  (R)-3-Ureidoisobutyrate => (R)-3-Amino-2-methylpropanoate. (R)-3-Ureidoisobutyrate + H2O <=> (R)-3-Amino-2-methylpropanoate + CO2 + Ammonia (R04666, EC 3.5.1.6). Catalysed by beta-ureidopropionase / N-carbamoyl-L-amino-acid hydrolase: BTRA_4134.
  3-Oxopropanoate => 3-Hydroxypropanoate. 3-Hydroxypropanoate + NADP+ <=> 3-Oxopropanoate + NADPH + H+ (R09289, EC 1.1.1.-). Catalysed by 3-hydroxypropanoate dehydrogenase: BTRA_4168; 3-hydroxy acid dehydrogenase / malonic semialdehyde reductase: ydfG (BTRA_1277).
  Uracil => UMP. UMP + Diphosphate <=> Uracil + 5-Phospho-alpha-D-ribose 1-diphosphate (R00966, EC 2.4.2.9). Catalysed by uracil phosphoribosyltransferase: upp (BTRA_2989); pyrimidine operon attenuation protein / uracil phosphoribosyltransferase: BTRA_1346.
  UMP => Uridine. UMP + H2O <=> Uridine + Orthophosphate (R00963, EC 3.1.3.5). Catalysed by 5'/3'-nucleotidase: surE (BTRA_2181).
  dUMP => dUDP. ATP + dUMP <=> ADP + dUDP (R02098, EC 2.7.4.9). Catalysed by dTMP kinase: tmk.
  dUMP => Deoxyuridine. dUMP + H2O <=> Deoxyuridine + Orthophosphate (R02102, EC 3.1.3.5). Catalysed by 5'/3'-nucleotidase: surE.
  Deoxyuridine <=> Uracil. Deoxyuridine + Orthophosphate <=> Uracil + 2-Deoxy-D-ribose 1-phosphate (R02484, EC 2.4.2.4). Catalysed by thymidine phosphorylase: deoA (BTRA_5465).
  dTMP => Thymidine. dTMP + H2O <=> Thymidine + Orthophosphate (R01569, EC 3.1.3.5). Catalysed by 5'/3'-nucleotidase: surE.
  Thymidine <=> Thymine + 2-Deoxy-D-ribose 1-phosphate. Thymidine + Orthophosphate <=> Thymine + 2-Deoxy-D-ribose 1-phosphate (R01570, EC 2.4.2.4). Catalysed by thymidine phosphorylase: deoA.
  dTTP => dTMP. dTTP + H2O <=> dTMP + Diphosphate (R11323, EC 3.6.1.-). Catalysed by nucleoside triphosphate pyrophosphatase: maf (BTRA_2996).
  UTP => UMP. UTP + H2O <=> UMP + Diphosphate (R00662, EC 3.6.1.-). Catalysed by nucleoside triphosphate pyrophosphatase: maf.
  UTP => dUTP. UTP + Formate <=> dUTP + CO2 + H2O (R11635, EC 1.1.98.6). Catalysed by ribonucleoside-triphosphate reductase (formate): nrdD (BTRA_1727).
  CTP => CMP. CTP + H2O <=> CMP + Diphosphate (R00515, EC 3.6.1.-). Catalysed by nucleoside triphosphate pyrophosphatase: maf.
  Cytosine => Uracil. Cytosine + H2O <=> Uracil + Ammonia (R00974, EC 3.5.4.1). Catalysed by cytosine/creatinine deaminase: BTRA_4040.
  CMP => Cytidine. CMP + H2O <=> Cytidine + Orthophosphate (R00511, EC 3.1.3.5). Catalysed by 5'/3'-nucleotidase: surE.
  CMP <=> CDP. ATP + CMP <=> ADP + CDP (R00512, EC 2.7.4.25). Catalysed by CMP/dCMP kinase: cmk (BTRA_1555).
  dCMP => Deoxycytidine. dCMP + H2O <=> Deoxycytidine + Orthophosphate (R01664, EC 3.1.3.5). Catalysed by 5'/3'-nucleotidase: surE.
  dCMP <=> dCDP. ATP + dCMP <=> ADP + dCDP (R01665, EC 2.7.4.25). Catalysed by CMP/dCMP kinase: cmk.
  2'-Deoxy-5-hydroxymethylcytidine-5'-diphosphate => 2'-Deoxy-5-hydroxymethylcytidine-5'-triphosphate. 2'-Deoxy-5-hydroxymethylcytidine-5'-diphosphate + ATP <=> 2'-Deoxy-5-hydroxymethylcytidine-5'-triphosphate + ADP (R00139, EC 2.7.4.6). Catalysed by nucleoside-diphosphate kinase: BTRA_2189.
  Deoxycytidine => Deoxyuridine. Deoxycytidine + H2O <=> Deoxyuridine + Ammonia (R02485, EC 3.5.4.5). Catalysed by cytidine deaminase: cdd (BTRA_5466).
  dCTP => dUTP. dCTP + H2O <=> dUTP + Ammonia (R02325, EC 3.5.4.13). Catalysed by dCTP deaminase: dcd (BTRA_3158).
  Cytidine => Uridine. Cytidine + H2O <=> Uridine + Ammonia (R01878, EC 3.5.4.5). Catalysed by cytidine deaminase: cdd.
  CTP => dCTP. CTP + Formate <=> dCTP + CO2 + H2O (R11636, EC 1.1.98.6). Catalysed by ribonucleoside-triphosphate reductase (formate): nrdD.
  5-Methylcytosine => Thymine. 5-Methylcytosine + H2O <=> Thymine + Ammonia (R01411, EC 3.5.4.1). Catalysed by cytosine/creatinine deaminase: BTRA_4040.
  2',3'-Cyclic UMP => 3'-UMP. 2',3'-Cyclic UMP + H2O <=> 3'-UMP (R03538, EC 3.1.4.16). Catalysed by 2',3'-cyclic-nucleotide 2'-phosphodiesterase / 3'-nucleotidase: cpdB (BTRA_207).
  3'-UMP => Uridine. 3'-UMP + H2O <=> Uridine + Orthophosphate (R01877, EC 3.1.3.6). Catalysed by 2',3'-cyclic-nucleotide 2'-phosphodiesterase / 3'-nucleotidase: cpdB; 5'/3'-nucleotidase: surE.
  2',3'-Cyclic CMP => 3'-CMP. 2',3'-Cyclic CMP + H2O <=> 3'-CMP (R03929, EC 3.1.4.16). Catalysed by 2',3'-cyclic-nucleotide 2'-phosphodiesterase / 3'-nucleotidase: cpdB.
  3'-CMP => Cytidine. 3'-CMP + H2O <=> Cytidine + Orthophosphate (R02370, EC 3.1.3.6). Catalysed by 2',3'-cyclic-nucleotide 2'-phosphodiesterase / 3'-nucleotidase: cpdB; 5'/3'-nucleotidase: surE.

Compounds on the reference map, across all species
UDP; DNA; RNA; CMP; CTP; L-Glutamine; UTP; Urea; beta-Alanine; UMP; Uracil; CDP; 5-Phospho-alpha-D-ribose 1-diphosphate; Carbamoyl phosphate; Thymine; Thymidine; 3-Oxopropanoate; dCMP; Orotate; Uridine; (S)-Dihydroorotate; dTDP; dTMP; dUMP; Cytosine; Malonate; 5,6-Dihydrouracil; N-Carbamoyl-L-aspartate; dCTP; dTTP; dUTP; Cytidine; Deoxyuridine; 2-Deoxy-D-ribose 1-phosphate; dCDP; Barbiturate; Deoxycytidine; 3',5'-Cyclic CMP; 3-Hydroxypropanoate; Orotidine 5'-phosphate; Pseudouridine 5'-phosphate; (R)-3-Amino-2-methylpropanoate; dUDP; 3'-UMP; Carbamate; Pseudouridine; Methylmalonate; 2',3'-Cyclic CMP; 2',3'-Cyclic UMP; 5-Methylcytosine; 3-Ureidopropionate; 5-Hydroxymethyldeoxycytidylate; 5-Methylbarbiturate; 3'-CMP; P1,P4-Bis(5'-uridyl) tetraphosphate; 2'-Deoxy-5-hydroxymethylcytidine-5'-diphosphate; 2'-Deoxy-5-hydroxymethylcytidine-5'-triphosphate; 3-Oxo-3-ureidopropanoate; (Z)-3-Ureidoacrylate peracid; (Z)-3-Peroxyaminoacrylate; Aminoacrylate; Ureidoacrylate; 3-Oxo-3-ureidoisobutyrate; (R)-5,6-Dihydrothymine; (R)-3-Ureidoisobutyrate; 3',5'-Cyclic UMP

Name of this pathway: Pyrimidine metabolism - Burkholderia thailandensis USAMRU Malaysia #20
KEGG pathway bthm00240
Class: Metabolism > Nucleotide metabolism

Modules complete in this genome
  Pyrimidine ribonucleotide biosynthesis, UMP => UDP/UTP,CDP/CTP (M00052)
  Deoxyribonucleotide biosynthesis, ADP/GDP/CDP/UDP => dATP/dGTP/dCTP/dUTP (M00053)
  Pyrimidine deoxyribonucleotide biosynthesis, UDP => dTTP (M00938)

Related pathways
  Pentose phosphate pathway; Arginine biosynthesis; Alanine, aspartate and glutamate metabolism; Valine, leucine and isoleucine degradation; beta-Alanine metabolism
